Carbon metabolism - Ectopseudomonas chengduensis
KEGG pathway pche01200
Organism: Ectopseudomonas chengduensis (Prokaryotes > Bacteria > other Gammaproteobacteria > Ectopseudomonas)
The steps and any description are KEGG's general ones. This genome's genes are matched to them by orthology.
Class: Pathway map

[Citrate cycle (TCA cycle, Krebs cycle) (module M00009, complete in this genome)]
1) Acetyl-CoA + Oxaloacetate <=> Citrate. Citrate + CoA <=> Acetyl-CoA + H2O + Oxaloacetate (R00351, EC 2.3.3.1, 2.3.3.5). Catalysed by citrate synthase: gltA (QYM18_20855); 2-methylcitrate synthase: prpC (QYM18_20635).
2) Citrate => Isocitrate. Citrate <=> cis-Aconitate + H2O (R01325, EC 4.2.1.3). Catalysed by aconitate hydratase: acnA (QYM18_22130); aconitate hydratase 2 / 2-methylisocitrate dehydratase: acnB (QYM18_18295). Then: Isocitrate <=> cis-Aconitate + H2O (R01900, EC 4.2.1.3). Catalysed by aconitate hydratase: acnA; aconitate hydratase 2 / 2-methylisocitrate dehydratase: acnB. Alternatively: Citrate <=> Isocitrate (R01324, EC 4.2.1.3). Catalysed by aconitate hydratase: acnA; aconitate hydratase 2 / 2-methylisocitrate dehydratase: acnB.
3) Isocitrate => 2-Oxoglutarate. Isocitrate + NADP+ <=> Oxalosuccinate + NADPH + H+ (R01899, EC 1.1.1.42). Catalysed by isocitrate dehydrogenase: QYM18_18870, icd (QYM18_18875). Then: Oxalosuccinate <=> 2-Oxoglutarate + CO2 (R00268, EC 1.1.1.42). Catalysed by isocitrate dehydrogenase: QYM18_18870, icd. Alternatively: Isocitrate + NADP+ <=> 2-Oxoglutarate + CO2 + NADPH + H+ (R00267, EC 1.1.1.42). Catalysed by isocitrate dehydrogenase: QYM18_18870, icd.
4) 2-Oxoglutarate + Enzyme N6-(lipoyl)lysine => [Dihydrolipoyllysine-residue succinyltransferase] S-succinyldihydrolipoyllysine. 2-Oxoglutarate + Thiamin diphosphate <=> 3-Carboxy-1-hydroxypropyl-ThPP + CO2 (R00621, EC 1.2.4.2). Catalysed by 2-oxoglutarate dehydrogenase E1 component: QYM18_20830. Then: 3-Carboxy-1-hydroxypropyl-ThPP + Enzyme N6-(lipoyl)lysine <=> [Dihydrolipoyllysine-residue succinyltransferase] S-succinyldihydrolipoyllysine + Thiamin diphosphate (R03316, EC 1.2.4.2). Catalysed by 2-oxoglutarate dehydrogenase E1 component: QYM18_20830. Alternatively: 2-Oxoglutarate + Enzyme N6-(lipoyl)lysine <=> [Dihydrolipoyllysine-residue succinyltransferase] S-succinyldihydrolipoyllysine + CO2 (R01700, EC 1.2.4.2). Catalysed by 2-oxoglutarate dehydrogenase E1 component: QYM18_20830.
5) [Dihydrolipoyllysine-residue succinyltransferase] S-succinyldihydrolipoyllysine => Succinyl-CoA + Enzyme N6-(dihydrolipoyl)lysine. Succinyl-CoA + Enzyme N6-(dihydrolipoyl)lysine <=> CoA + [Dihydrolipoyllysine-residue succinyltransferase] S-succinyldihydrolipoyllysine (R02570, EC 2.3.1.61). Catalysed by 2-oxoglutarate dehydrogenase E2 component (dihydrolipoamide succinyltransferase): odhB (QYM18_20825).
6) Enzyme N6-(dihydrolipoyl)lysine => Enzyme N6-(lipoyl)lysine. Enzyme N6-(dihydrolipoyl)lysine + NAD+ <=> Enzyme N6-(lipoyl)lysine + NADH + H+ (R07618, EC 1.8.1.4). Catalysed by dihydrolipoyl dehydrogenase: lpdA (QYM18_13230), lpdA (QYM18_20820).
7) Succinyl-CoA <=> Succinate. ATP + Succinate + CoA <=> ADP + Orthophosphate + Succinyl-CoA (R00405, EC 6.2.1.5). Catalysed by succinyl-CoA synthetase alpha subunit: sucD (QYM18_20810); succinyl-CoA synthetase beta subunit: sucC (QYM18_20815).
8) Succinate <=> Fumarate. Quinone + Succinate <=> Hydroquinone + Fumarate (R02164, EC 1.3.5.1). Catalysed by succinate dehydrogenase flavoprotein subunit: sdhA (QYM18_20840); succinate dehydrogenase iron-sulfur subunit: QYM18_20835; succinate dehydrogenase cytochrome b subunit: sdhC (QYM18_20850); succinate dehydrogenase membrane anchor subunit: sdhD (QYM18_20845).
9) Fumarate <=> (S)-Malate. (S)-Malate <=> Fumarate + H2O (R01082, EC 4.2.1.2). Catalysed by fumarate hydratase, class I: QYM18_00860; fumarate hydratase, class II: QYM18_12135, QYM18_16410.
10) (S)-Malate => Oxaloacetate. (S)-Malate + Quinone <=> Oxaloacetate + Hydroquinone (R00361, EC 1.1.5.4). Catalysed by malate dehydrogenase (quinone): mqo (QYM18_02930), QYM18_24020.

[Glycolysis, core module involving three-carbon compounds (module M00002, complete in this genome)]
1) Glycerone phosphate <=> D-Glyceraldehyde 3-phosphate. D-Glyceraldehyde 3-phosphate <=> Glycerone phosphate (R01015, EC 5.3.1.1). Catalysed by triosephosphate isomerase (TIM): tpiA (QYM18_02605).
2) D-Glyceraldehyde 3-phosphate <=> 3-Phospho-D-glyceroyl phosphate. D-Glyceraldehyde 3-phosphate + Orthophosphate + NAD+ <=> 3-Phospho-D-glyceroyl phosphate + NADH + H+ (R01061, EC 1.2.1.12). Catalysed by glyceraldehyde 3-phosphate dehydrogenase (phosphorylating): gap (QYM18_14230), QYM18_15765.
3) 3-Phospho-D-glyceroyl phosphate <=> 3-Phospho-D-glycerate. ATP + 3-Phospho-D-glycerate <=> ADP + 3-Phospho-D-glyceroyl phosphate (R01512, EC 2.7.2.3). Catalysed by phosphoglycerate kinase: QYM18_09915.
4) 3-Phospho-D-glycerate <=> 2-Phospho-D-glycerate. 2-Phospho-D-glycerate <=> 3-Phospho-D-glycerate (R01518, EC 5.4.2.12). Catalysed by 2,3-bisphosphoglycerate-independent phosphoglycerate mutase: gpmI (QYM18_05865).
5) 2-Phospho-D-glycerate <=> Phosphoenolpyruvate. 2-Phospho-D-glycerate <=> Phosphoenolpyruvate + H2O (R00658, EC 4.2.1.11). Catalysed by enolase 1/2/3: eno (QYM18_23775).
6) Phosphoenolpyruvate => Pyruvate. ATP + Pyruvate <=> ADP + Phosphoenolpyruvate (R00200, EC 2.7.1.40). Catalysed by pyruvate kinase: pyk (QYM18_00830), pyk (QYM18_22425).

[Methylcitrate cycle (module M00982, complete in this genome)]
1) Oxaloacetate + Propanoyl-CoA <=> 2-Methylcitrate. 2-Methylcitrate + CoA <=> Propanoyl-CoA + Oxaloacetate + H2O (R00931, EC 2.3.3.5). Catalysed by 2-methylcitrate synthase: prpC.
2) 2-Methylcitrate => 2-Methyl-trans-aconitate. 2-Methylcitrate <=> 2-Methyl-trans-aconitate + H2O (R11263, EC 4.2.1.117). Catalysed by 2-methylcitrate dehydratase (2-methyl-trans-aconitate forming): acnD (QYM18_20630).
3) 2-Methyl-trans-aconitate <=> (Z)-But-2-ene-1,2,3-tricarboxylate (R11264, EC 5.3.3.-). Catalysed by 2-methylaconitate isomerase: prpF (QYM18_20625).
4) (Z)-But-2-ene-1,2,3-tricarboxylate <=> (2S,3R)-3-Hydroxybutane-1,2,3-tricarboxylate. (2S,3R)-3-Hydroxybutane-1,2,3-tricarboxylate <=> (Z)-But-2-ene-1,2,3-tricarboxylate + H2O (R04425, EC 4.2.1.99). Catalysed by aconitate hydratase 2 / 2-methylisocitrate dehydratase: acnB; aconitate hydratase A / 2-methylisocitrate dehydratase: acnA.
5) (2S,3R)-3-Hydroxybutane-1,2,3-tricarboxylate <=> Succinate. (2S,3R)-3-Hydroxybutane-1,2,3-tricarboxylate <=> Pyruvate + Succinate (R00409, EC 4.1.3.30). Catalysed by isocitrate/methylisocitrate lyase: QYM18_18795; methylisocitrate lyase: prpB (QYM18_20640).
6) Succinate <=> Fumarate. Reaction R02164 (sdhA, QYM18_20835, sdhC, sdhD), as in step 8 of module M00009.
7) Fumarate <=> (S)-Malate. Reaction R01082 (QYM18_00860, QYM18_12135, QYM18_16410), as in step 9 of module M00009.
8) (S)-Malate => Oxaloacetate. Reaction R00361 (mqo, QYM18_24020), as in step 10 of module M00009.

[Pentose phosphate pathway, non-oxidative phase, fructose-6P => ribose-5P (module M00007, complete in this genome)]
1) D-Fructose 6-phosphate + D-Glyceraldehyde 3-phosphate <=> D-Erythrose 4-phosphate + D-Xylulose 5-phosphate (R01067, EC 2.2.1.1). Catalysed by transketolase: tkt (QYM18_09905).
2) D-Erythrose 4-phosphate + D-Fructose 6-phosphate <=> Sedoheptulose 7-phosphate + D-Glyceraldehyde 3-phosphate. Sedoheptulose 7-phosphate + D-Glyceraldehyde 3-phosphate <=> D-Erythrose 4-phosphate + D-Fructose 6-phosphate (R08575, EC 2.2.1.2). Catalysed by transaldolase: tal (QYM18_21970).
3) Sedoheptulose 7-phosphate + D-Glyceraldehyde 3-phosphate <=> D-Ribose 5-phosphate + D-Xylulose 5-phosphate (R01641, EC 2.2.1.1). Catalysed by transketolase: tkt.
4) D-Xylulose 5-phosphate <=> D-Ribulose 5-phosphate. D-Ribulose 5-phosphate <=> D-Xylulose 5-phosphate (R01529, EC 5.1.3.1). Catalysed by ribulose-phosphate 3-epimerase: rpe (QYM18_04620).
5) D-Ribulose 5-phosphate <=> D-Ribose 5-phosphate. D-Ribose 5-phosphate <=> D-Ribulose 5-phosphate (R01056, EC 5.3.1.6). Catalysed by ribose 5-phosphate isomerase A: rpiA (QYM18_05750).

[Entner-Doudoroff pathway, glucose-6P => glyceraldehyde-3P + pyruvate (module M00008, complete in this genome)]
1) beta-D-Glucose 6-phosphate => D-Glucono-1,5-lactone 6-phosphate. beta-D-Glucose 6-phosphate + NADP+ <=> D-Glucono-1,5-lactone 6-phosphate + NADPH + H+ (R02736, EC 1.1.1.363, 1.1.1.49). Catalysed by glucose-6-phosphate 1-dehydrogenase: zwf (QYM18_00195), zwf (QYM18_07090).
2) D-Glucono-1,5-lactone 6-phosphate => 6-Phospho-D-gluconate. D-Glucono-1,5-lactone 6-phosphate + H2O <=> 6-Phospho-D-gluconate (R02035, EC 3.1.1.31). Catalysed by 6-phosphogluconolactonase: pgl (QYM18_00190).
3) 6-Phospho-D-gluconate => 2-Dehydro-3-deoxy-6-phospho-D-gluconate. 6-Phospho-D-gluconate <=> 2-Dehydro-3-deoxy-6-phospho-D-gluconate + H2O (R02036, EC 4.2.1.12). Catalysed by phosphogluconate dehydratase: edd (QYM18_14235).
4) 2-Dehydro-3-deoxy-6-phospho-D-gluconate <=> D-Glyceraldehyde 3-phosphate + Pyruvate (R05605, EC 4.1.2.14). Catalysed by 2-dehydro-3-deoxyphosphogluconate aldolase / (4S)-4-hydroxy-2-oxoglutarate aldolase: QYM18_00185.

[Glycine cleavage system (module M00621, complete in this genome)]
1) Glycine + Lipoylprotein <=> [Protein]-S8-aminomethyldihydrolipoyllysine + CO2 (R03425, EC 1.4.4.2). Catalysed by glycine cleavage system P protein (glycine dehydrogenase): gcvP (QYM18_14420).
2) [Protein]-S8-aminomethyldihydrolipoyllysine + Tetrahydrofolate <=> Dihydrolipoylprotein + 5,10-Methylenetetrahydrofolate + Ammonia (R04125, EC 2.1.2.10). Catalysed by glycine cleavage system T protein (aminomethyltransferase): gcvT (QYM18_09410), gcvT (QYM18_14410).
3) Dihydrolipoylprotein => Lipoylprotein. Dihydrolipoylprotein + NAD+ <=> Lipoylprotein + NADH + H+ (R03815, EC 1.8.1.4). Catalysed by dihydrolipoyl dehydrogenase: lpdA.
4) From the substrate of step 2: Glycine + Tetrahydrofolate => Ammonia + 5,10-Methylenetetrahydrofolate. Glycine + Tetrahydrofolate + NAD+ <=> 5,10-Methylenetetrahydrofolate + Ammonia + CO2 + NADH + H+ (R01221, EC 1.4.1.27). Catalysed by glycine cleavage system P protein (glycine dehydrogenase): gcvP; dihydrolipoyl dehydrogenase: lpdA; glycine cleavage system T protein (aminomethyltransferase): gcvT; glycine cleavage system H protein: gcvH (QYM18_09415), gcvH (QYM18_14425).

[Serine biosynthesis, glycerate-3P => serine (module M00020, complete in this genome)]
1) 3-Phospho-D-glycerate => 3-Phosphonooxypyruvate. 3-Phospho-D-glycerate + NAD+ <=> 3-Phosphonooxypyruvate + NADH + H+ (R01513, EC 1.1.1.95). Catalysed by D-3-phosphoglycerate dehydrogenase / 2-oxoglutarate reductase: serA (QYM18_05800), QYM18_13525.
2) 3-Phosphonooxypyruvate => O-Phospho-L-serine. O-Phospho-L-serine + 2-Oxoglutarate <=> 3-Phosphonooxypyruvate + L-Glutamate (R04173, EC 2.6.1.52). Catalysed by phosphoserine aminotransferase: serC (QYM18_17285).
3) O-Phospho-L-serine => L-Serine. O-Phospho-L-serine + H2O <=> L-Serine + Orthophosphate (R00582, EC 3.1.3.3). Catalysed by phosphoserine phosphatase: serB (QYM18_10730); phosphoserine / homoserine phosphotransferase: thrH (QYM18_20680).

[Cysteine biosynthesis, serine => cysteine (module M00021, complete in this genome)]
1) L-Serine => O-Acetyl-L-serine. L-Serine + Acetyl-CoA <=> O-Acetyl-L-serine + CoA (R00586, EC 2.3.1.30). Catalysed by serine O-acetyltransferase: cysE (QYM18_01840).
2) O-Acetyl-L-serine + Hydrogen sulfide => L-Cysteine. O-Acetyl-L-serine + Hydrogen sulfide <=> L-Cysteine + Acetate (R00897, EC 2.5.1.47). Catalysed by cysteine synthase: cysK (QYM18_16960).

[Phosphate acetyltransferase-acetate kinase pathway, acetyl-CoA => acetate (module M00579, complete in this genome)]
1) Acetyl-CoA <=> Acetyl phosphate. Acetyl-CoA + Orthophosphate <=> CoA + Acetyl phosphate (R00230, EC 2.3.1.8). Catalysed by phosphate acetyltransferase: pta (QYM18_02760).
2) Acetyl phosphate <=> Acetate. ATP + Acetate <=> ADP + Acetyl phosphate (R00315, EC 2.7.2.1). Catalysed by acetate kinase: QYM18_02755.

[Reductive pentose phosphate cycle (Calvin cycle) (module M00165, partly present)]
1) CO2 + D-Ribulose 1,5-bisphosphate => 3-Phospho-D-glycerate. Reaction R00024. No gene is listed for this step.
2) 3-Phospho-D-glycerate <=> 3-Phospho-D-glyceroyl phosphate. Reaction R01512 (QYM18_09915), as in step 3 of module M00002.
3) 3-Phospho-D-glyceroyl phosphate <=> D-Glyceraldehyde 3-phosphate. Reaction R01061 (gap, QYM18_15765), as in step 2 of module M00002.
4) D-Glyceraldehyde 3-phosphate <=> Glycerone phosphate. Reaction R01015 (tpiA), as in step 1 of module M00002.
5) D-Glyceraldehyde 3-phosphate + Glycerone phosphate <=> D-Fructose 1,6-bisphosphate. D-Fructose 1,6-bisphosphate <=> Glycerone phosphate + D-Glyceraldehyde 3-phosphate (R01068, EC 4.1.2.13). Catalysed by fructose-bisphosphate aldolase, class II: fba (QYM18_09930).
6) D-Fructose 1,6-bisphosphate => D-Fructose 6-phosphate. D-Fructose 1,6-bisphosphate + H2O <=> D-Fructose 6-phosphate + Orthophosphate (R00762, EC 3.1.3.11). Catalysed by fructose-1,6-bisphosphatase I: QYM18_10170.
7) D-Fructose 6-phosphate + D-Glyceraldehyde 3-phosphate <=> D-Erythrose 4-phosphate + D-Xylulose 5-phosphate. Reaction R01067 (tkt), as in step 1 of module M00007.
8) D-Erythrose 4-phosphate + Glycerone phosphate => Sedoheptulose 1,7-bisphosphate. Sedoheptulose 1,7-bisphosphate <=> Glycerone phosphate + D-Erythrose 4-phosphate (R01829, EC 4.1.2.13). Catalysed by fructose-bisphosphate aldolase, class II: fba.
9) From the product of step 7: D-Erythrose 4-phosphate + D-Fructose 6-phosphate <=> Sedoheptulose 7-phosphate + D-Glyceraldehyde 3-phosphate. Reaction R08575 (tal), as in step 2 of module M00007.
10) From the product of step 8: Sedoheptulose 1,7-bisphosphate => Sedoheptulose 7-phosphate. Reaction R01845. No gene is listed for this step.
11) Sedoheptulose 7-phosphate + D-Glyceraldehyde 3-phosphate <=> D-Ribose 5-phosphate + D-Xylulose 5-phosphate. Reaction R01641 (tkt), as in step 3 of module M00007.
12) D-Ribose 5-phosphate <=> D-Ribulose 5-phosphate. Reaction R01056 (rpiA), as in step 5 of module M00007.
13) From the product of step 11: D-Xylulose 5-phosphate <=> D-Ribulose 5-phosphate. Reaction R01529 (rpe), as in step 4 of module M00007.
14) D-Ribulose 5-phosphate => D-Ribulose 1,5-bisphosphate. Reaction R01523. No gene is listed for this step.

[Pentose phosphate pathway (Pentose phosphate cycle) (module M00004, partly present)]
1) beta-D-Glucose 6-phosphate => D-Glucono-1,5-lactone 6-phosphate. Reaction R02736 (zwf), as in step 1 of module M00008. Alternatively: beta-D-Glucose 6-phosphate + NAD+ <=> D-Glucono-1,5-lactone 6-phosphate + NADH + H+ (R10907, EC 1.1.1.363). Catalysed by glucose-6-phosphate 1-dehydrogenase: zwf.
2) D-Glucono-1,5-lactone 6-phosphate => 6-Phospho-D-gluconate. Reaction R02035 (pgl), as in step 2 of module M00008.
3) 6-Phospho-D-gluconate => D-Ribulose 5-phosphate. Reaction R01528 or R10221. No gene is listed for this step.
4) D-Ribulose 5-phosphate <=> D-Xylulose 5-phosphate. Reaction R01529 (rpe), as in step 4 of module M00007.
5) From the product of step 3: D-Ribulose 5-phosphate <=> D-Ribose 5-phosphate. Reaction R01056 (rpiA), as in step 5 of module M00007.
6) D-Ribose 5-phosphate + D-Xylulose 5-phosphate <=> Sedoheptulose 7-phosphate + D-Glyceraldehyde 3-phosphate. Reaction R01641 (tkt), as in step 3 of module M00007.
7) Sedoheptulose 7-phosphate + D-Glyceraldehyde 3-phosphate <=> D-Erythrose 4-phosphate + D-Fructose 6-phosphate. Reaction R08575 (tal), as in step 2 of module M00007.
8) D-Erythrose 4-phosphate + D-Xylulose 5-phosphate <=> D-Fructose 6-phosphate + D-Glyceraldehyde 3-phosphate. Reaction R01067 (tkt), as in step 1 of module M00007.
9) D-Fructose 6-phosphate <=> alpha-D-Glucose 6-phosphate. alpha-D-Glucose 6-phosphate <=> D-Fructose 6-phosphate (R13199, EC 5.3.1.9). Catalysed by glucose-6-phosphate isomerase: pgi (QYM18_02500).
10) alpha-D-Glucose 6-phosphate <=> beta-D-Glucose 6-phosphate (R02739, EC 5.3.1.9). Catalysed by glucose-6-phosphate isomerase: pgi.

[Formaldehyde assimilation, serine pathway (module M00346, partly present)]
1) Glycine => L-Serine. 5,10-Methylenetetrahydrofolate + Glycine + H2O <=> Tetrahydrofolate + L-Serine (R00945, EC 2.1.2.1). Catalysed by glycine hydroxymethyltransferase: glyA (QYM18_05230), glyA (QYM18_11580), glyA (QYM18_14415).
2) L-Serine => Hydroxypyruvate. Reaction R00588. No gene is listed for this step.
3) Hydroxypyruvate => D-Glycerate. D-Glycerate + NAD+ <=> Hydroxypyruvate + NADH + H+ (R01388, EC 1.1.1.29). Catalysed by glycerate dehydrogenase: QYM18_02860.
4) D-Glycerate => 2-Phospho-D-glycerate. D-Glycerate + ATP <=> 2-Phospho-D-glycerate + ADP (R08572, EC 2.7.1.165). Catalysed by glycerate 2-kinase: QYM18_22420.
5) 2-Phospho-D-glycerate <=> Phosphoenolpyruvate. Reaction R00658 (eno), as in step 5 of module M00002.
6) Phosphoenolpyruvate => Oxaloacetate. Orthophosphate + Oxaloacetate <=> H2O + Phosphoenolpyruvate + CO2 (R00345, EC 4.1.1.31). Catalysed by phosphoenolpyruvate carboxylase: ppc (QYM18_01380).
7) Oxaloacetate <=> (S)-Malate. Reaction R00342. No gene is listed for this step.
8) (S)-Malate => L-Malyl-CoA. Reaction R01256. No gene is listed for this step.
9) L-Malyl-CoA <=> Glyoxylate. Reaction R00473. No gene is listed for this step.
10) Glyoxylate => Glycine. Reaction R00588. No gene is listed for this step.

[Glyoxylate cycle (module M00012, partly present)]
1) Acetyl-CoA + Oxaloacetate <=> Citrate. Reaction R00351 (gltA, prpC), as in step 1 of module M00009.
2) Citrate => cis-Aconitate. Reaction R01325 (acnA, acnB), as in step 2 of module M00009.
3) cis-Aconitate => Isocitrate. Reaction R01900 (acnA, acnB), as in step 2 of module M00009.
4) Isocitrate => Glyoxylate. Isocitrate <=> Succinate + Glyoxylate (R00479, EC 4.1.3.1). Catalysed by isocitrate/methylisocitrate lyase: QYM18_18795.
5) Acetyl-CoA + Glyoxylate <=> (S)-Malate. (S)-Malate + CoA <=> Acetyl-CoA + H2O + Glyoxylate (R00472, EC 2.3.3.9). Catalysed by malate synthase: QYM18_05055, QYM18_08615.
6) (S)-Malate <=> Oxaloacetate. Reaction R00342. No gene is listed for this step.

[Further reactions]
Acetyl-CoA => Malonyl-CoA. ATP + Acetyl-CoA + HCO3- <=> ADP + Orthophosphate + Malonyl-CoA (R00742, EC 6.4.1.2). Catalysed by acetyl-CoA carboxylase, biotin carboxylase subunit: accC (QYM18_11330); acetyl-CoA carboxylase carboxyl transferase subunit alpha: QYM18_23795; acetyl-CoA carboxylase carboxyl transferase subunit beta: accD (QYM18_17570); acetyl-CoA carboxylase biotin carboxyl carrier protein: accB (QYM18_11335).
3-Hydroxypropionyl-CoA => Propenoyl-CoA. 3-Hydroxypropionyl-CoA <=> Propenoyl-CoA + H2O (R03045, EC 4.2.1.17). Catalysed by 3-hydroxyacyl-CoA dehydrogenase / enoyl-CoA hydratase / 3-hydroxybutyryl-CoA epimerase: QYM18_18225; 3-hydroxyacyl-CoA dehydrogenase / enoyl-CoA hydratase / 3-hydroxybutyryl-CoA epimerase / enoyl-CoA isomerase: fadB (QYM18_15690).
Crotonoyl-CoA <=> (S)-3-Hydroxybutanoyl-CoA. (S)-3-Hydroxybutanoyl-CoA <=> Crotonoyl-CoA + H2O (R03026, EC 4.2.1.17). Catalysed by 3-hydroxyacyl-CoA dehydrogenase / enoyl-CoA hydratase / 3-hydroxybutyryl-CoA epimerase: QYM18_18225; 3-hydroxyacyl-CoA dehydrogenase / enoyl-CoA hydratase / 3-hydroxybutyryl-CoA epimerase / enoyl-CoA isomerase: fadB.
(S)-3-Hydroxybutanoyl-CoA <=> Acetoacetyl-CoA. (S)-3-Hydroxybutanoyl-CoA + NAD+ <=> Acetoacetyl-CoA + NADH + H+ (R01975, EC 1.1.1.35). Catalysed by 3-hydroxyacyl-CoA dehydrogenase / enoyl-CoA hydratase / 3-hydroxybutyryl-CoA epimerase: QYM18_18225; 3-hydroxyacyl-CoA dehydrogenase / enoyl-CoA hydratase / 3-hydroxybutyryl-CoA epimerase / enoyl-CoA isomerase: fadB.
Acetoacetyl-CoA <=> Acetyl-CoA. 2 Acetyl-CoA <=> CoA + Acetoacetyl-CoA (R00238, EC 2.3.1.9). Catalysed by acetyl-CoA C-acetyltransferase: QYM18_02850, QYM18_03730, QYM18_11475, QYM18_13410, QYM18_16585, QYM18_18220, QYM18_21195.
Pyruvate => Phosphoenolpyruvate. ATP + Pyruvate + H2O <=> AMP + Phosphoenolpyruvate + Orthophosphate (R00199, EC 2.7.9.2). Catalysed by pyruvate, water dikinase: ppsA (QYM18_20600).
(R)-3-Hydroxybutanoyl-CoA <=> Crotonoyl-CoA. (R)-3-Hydroxybutanoyl-CoA <=> Crotonoyl-CoA + H2O (R03027, EC 4.2.1.55). Catalysed by 3-hydroxybutyryl-CoA dehydratase: QYM18_15205.
Pyruvate => Oxaloacetate. ATP + Pyruvate + HCO3- <=> ADP + Orthophosphate + Oxaloacetate (R00344, EC 6.4.1.1). Catalysed by pyruvate carboxylase subunit A: QYM18_07050; pyruvate carboxylase subunit B: oadA (QYM18_07045).
alpha-D-Glucose => alpha-D-Glucose 6-phosphate. ATP + alpha-D-Glucose <=> ADP + alpha-D-Glucose 6-phosphate (R01786, EC 2.7.1.2). Catalysed by glucokinase: QYM18_24090.
Hydrogen peroxide => Oxygen. 2 Hydrogen peroxide <=> Oxygen + 2 H2O (R00009, EC 1.11.1.6). Catalysed by catalase: QYM18_02135, katE (QYM18_20245).
Acetate => Acetyl-CoA. ATP + Acetate + CoA <=> AMP + Diphosphate + Acetyl-CoA (R00235, EC 6.2.1.1). Catalysed by acetyl-CoA synthetase: acs (QYM18_00055), acs (QYM18_02515).
10-Formyltetrahydrofolate => 5,10-Methenyltetrahydrofolate. 5,10-Methenyltetrahydrofolate + H2O <=> 10-Formyltetrahydrofolate + H+ (R01655, EC 3.5.4.9). Catalysed by methylenetetrahydrofolate dehydrogenase (NADP+) / methenyltetrahydrofolate cyclohydrolase: folD (QYM18_21135).
5,10-Methenyltetrahydrofolate => 5,10-Methylenetetrahydrofolate. 5,10-Methylenetetrahydrofolate + NADP+ <=> 5,10-Methenyltetrahydrofolate + NADPH (R01220, EC 1.5.1.5). Catalysed by methylenetetrahydrofolate dehydrogenase (NADP+) / methenyltetrahydrofolate cyclohydrolase: folD.
5,10-Methylenetetrahydrofolate => 5-Methyltetrahydrofolate. 5-Methyltetrahydrofolate + NAD+ <=> 5,10-Methylenetetrahydrofolate + NADH + H+ (R07168, EC 1.5.1.54). Catalysed by methylenetetrahydrofolate reductase (NADH): metF (QYM18_09845).
Propanoyl-CoA => Propenoyl-CoA. Electron-transferring flavoprotein + Propanoyl-CoA <=> Reduced electron-transferring flavoprotein + Propenoyl-CoA (R04432, EC 1.3.8.1). Catalysed by butyryl-CoA dehydrogenase: QYM18_21190.
3-Oxopropanoate => Acetyl-CoA. 3-Oxopropanoate + CoA + NAD+ <=> Acetyl-CoA + CO2 + NADH + H+ (R00705, EC 1.2.1.18, 1.2.1.27). Catalysed by malonate-semialdehyde dehydrogenase (acetylating) / methylmalonate-semialdehyde dehydrogenase: QYM18_03030, QYM18_14585.
3-Oxopropanoate => Acetyl-CoA. 3-Oxopropanoate + CoA + NADP+ <=> Acetyl-CoA + CO2 + NADPH + H+ (R00706, EC 1.2.1.18). Catalysed by malonate-semialdehyde dehydrogenase (acetylating) / methylmalonate-semialdehyde dehydrogenase: QYM18_03030, QYM18_14585.
Oxaloacetate => Phosphoenolpyruvate. ATP + Oxaloacetate <=> ADP + Phosphoenolpyruvate + CO2 (R00341, EC 4.1.1.49). Catalysed by phosphoenolpyruvate carboxykinase (ATP): QYM18_09600.
(S)-Malate <=> Pyruvate + CO2. (S)-Malate + NADP+ <=> Pyruvate + CO2 + NADPH + H+ (R00216, EC 1.1.1.40). Catalysed by malate dehydrogenase (oxaloacetate-decarboxylating)(NADP+): QYM18_10330.
D-Ribose 5-phosphate <=> 5-Phospho-alpha-D-ribose 1-diphosphate. ATP + D-Ribose 5-phosphate <=> AMP + 5-Phospho-alpha-D-ribose 1-diphosphate (R01049, EC 2.7.6.1). Catalysed by ribose-phosphate pyrophosphokinase: QYM18_12990.
Pyruvate => Acetyl-CoA. Pyruvate + CoA + NAD+ <=> Acetyl-CoA + CO2 + NADH + H+ (R00209, EC 1.2.1.104). Catalysed by pyruvate dehydrogenase E1 component: aceE (QYM18_10520); dihydrolipoyl dehydrogenase: lpdA; pyruvate dehydrogenase E2 component (dihydrolipoyllysine-residue acetyltransferase): aceF (QYM18_10515).
Butanoyl-CoA => Crotonoyl-CoA. Butanoyl-CoA + FAD <=> FADH2 + Crotonoyl-CoA (R01175, EC 1.3.8.1). Catalysed by butyryl-CoA dehydrogenase: QYM18_21190.
2-Oxoglutarate => Succinyl-CoA. 2-Oxoglutarate + CoA + NAD+ <=> Succinyl-CoA + CO2 + NADH + H+ (R08549, EC 1.2.1.105). Catalysed by 2-oxoglutarate dehydrogenase E1 component: QYM18_20830; dihydrolipoyl dehydrogenase: lpdA; 2-oxoglutarate dehydrogenase E2 component (dihydrolipoamide succinyltransferase): odhB.
alpha-D-Glucose 6-phosphate <=> beta-D-Fructose 6-phosphate (R02740, EC 5.3.1.9). Catalysed by glucose-6-phosphate isomerase: pgi.
L-Serine => Ammonia + Pyruvate. L-Serine <=> Pyruvate + Ammonia (R00220, EC 4.3.1.17, 4.3.1.19). Catalysed by L-serine dehydratase: QYM18_07355; threonine dehydratase: QYM18_03430, ilvA (QYM18_05745), eutB (QYM18_07815).
Ammonia => Carbamoyl phosphate. ATP + Ammonia + HCO3- <=> ADP + Carbamoyl phosphate + H2O (R00150, EC 2.7.2.2). Catalysed by carbamate kinase: arcC (QYM18_13240).
D-Gluconic acid => 6-Phospho-D-gluconate. ATP + D-Gluconic acid <=> ADP + 6-Phospho-D-gluconate (R01737, EC 2.7.1.12). Catalysed by gluconokinase: QYM18_20800.
Formaldehyde => Formate. S-Formylglutathione + H2O <=> Formate + Glutathione (R00527, EC 3.1.2.12). Catalysed by S-formylglutathione hydrolase: fghA (QYM18_23745).
Formaldehyde => Formate. Formaldehyde + NAD+ + H2O <=> Formate + NADH + H+ (R00604, EC 1.2.1.46). Catalysed by glutathione-independent formaldehyde dehydrogenase: fdhA (QYM18_05200).
Formaldehyde => Formate. S-(Hydroxymethyl)glutathione + NAD+ <=> S-Formylglutathione + NADH + H+ (R06983, EC 1.1.1.284). Catalysed by S-(hydroxymethyl)glutathione dehydrogenase / alcohol dehydrogenase: QYM18_23750.
Formamide => Formate + Ammonia. Formamide + H2O <=> Formate + Ammonia (R00524, EC 3.5.1.49). Catalysed by formamidase: QYM18_11785.

[Modules complete in this genome]
Serine biosynthesis, glycerate-3P => serine (M00020)
Cysteine biosynthesis, serine => cysteine (M00021)
Citrate cycle, first carbon oxidation, oxaloacetate => 2-oxoglutarate (M00010)
Citrate cycle, second carbon oxidation, 2-oxoglutarate => oxaloacetate (M00011)
Glycolysis, core module involving three-carbon compounds (M00002)
PRPP biosynthesis, ribose-5P => PRPP (M00005)
Pentose phosphate pathway, non-oxidative phase, fructose-6P => ribose-5P (M00007)
Entner-Doudoroff pathway, glucose-6P => glyceraldehyde-3P + pyruvate (M00008)
Citrate cycle (TCA cycle, Krebs cycle) (M00009)
Glycine cleavage system (M00621)
Phosphate acetyltransferase-acetate kinase pathway, acetyl-CoA => acetate (M00579)
Pyruvate oxidation, pyruvate => acetyl-CoA (M00307)
Methylcitrate cycle (M00982)
